Ubiquinone and other terpenoid-quinone biosynthesis in Christensenella minuta (metagenomic species pangenome msp_1300c)
Subsystem of Gut microbiome atlas model msp_1300c, a genome-scale metabolic model of Christensenella minuta (metagenomic species pangenome msp_1300c). It holds 4 reactions.
The model file names no subsystems; reactions are grouped by the subsystem or pathway that their identifiers have in BiGG, VMH, KEGG or MetaCyc, so a group may be only a fragment of its pathway.

1. L-Tyrosine:2-oxoglutarate aminotransferase, EC 2.6.1.1, 2.6.1.1, 2.6.1.9, 2.6.1.5, 2.6.1.57, 2.6.1.9
   2-Oxoglutarate + L-Tyrosine <=> L-Glutamate + p-hydroxyphenylpyruvate  (cytosol)

2. rxn03397, EC 2.1.1.-
   S-Adenosyl-L-methionine + 2-Octaprenyl-6-methoxy-1,4-benzoquinone => S-Adenosyl-homocysteine + H+ + 2-Octaprenyl-3-methyl-6-methoxy-1,4-benzoquinone  (cytosol)

3. rxn04674, EC 2.1.1.-
   S-Adenosyl-L-methionine + Demethylphylloquinone => S-Adenosyl-homocysteine + H+ + Vitamin K1  (cytosol)

4. s-adenosylmethione:2-demethylmenaquinol methyltransferase, EC 2.1.1.-
   S-Adenosyl-L-methionine + H+ + 2dmmq7 => S-Adenosyl-homocysteine + mql7  (cytosol)